gapfilled_cpd00037_c0 (C-CoMP-STC/GEM-mit1002): Citrate cycle (TCA cycle)
Organism: an organism or community that the file does not name
12 reactions and 12 genes.
The model file names no subsystems; reactions are grouped by the subsystem or pathway that their identifiers have in BiGG, VMH, KEGG or MetaCyc, so a group may be only a fragment of its pathway.

1. (S)-malate:NAD+ oxidoreductase (rxn00248_c0), EC 1.1.1.299, 1.1.1.37
   NAD + L-Malate ⇌ NADH + Oxaloacetate + H+  (cytosol)
   Genes: 3380

2. acetyl-CoA:oxaloacetate C-acetyltransferase (thioester-hydrolysing) (rxn00256_c0), EC 2.3.3.1, 2.3.3.16, 2.3.3.3
   H2O + Acetyl-CoA + Oxaloacetate → CoA + H+ + Citrate  (cytosol)
   Genes: 1864

3. citrate hydro-lyase (cis-aconitate-forming) (rxn00974_c0), EC 4.2.1.3, 4.2.1.4
   Citrate ⇌ H2O + cis-Aconitate  (cytosol)
   Genes: 747 or 754 or 362

4. isocitrate hydro-lyase (cis-aconitate-forming) (rxn01388_c0), EC 4.2.1.3
   Isocitrate ⇌ H2O + cis-Aconitate  (cytosol)
   Genes: 747 or 754 or 362

5. Succinate:CoA ligase (ADP-forming) (rxn00285_c0), EC 6.2.1.5
   ATP + CoA + Succinate → ADP + Phosphate + Succinyl-CoA  (cytosol)
   Genes: 1872 and 1871

6. succinyl-CoA:enzyme N6-(dihydrolipoyl)lysine S-succinyltransferase (rxn01872_c0), EC 2.3.1.61
   Succinyl-CoA + Dihydrolipoamide ⇌ CoA + S-Succinyldihydrolipoamide  (cytosol)
   Genes: 1870

7. 3-Carboxy-1-hydroxypropyl-ThPP:lipoamde (rxn02376_c0), EC 1.2.4.2
   Lipoamide + 3-Carboxy-1-hydroxypropyl-ThPP ⇌ TPP + S-Succinyldihydrolipoamide  (cytosol)
   Genes: 1869

8. 2-Oxoglutarate:Thiamin diphosphate 2-oxidoreductase(decarboxylating (rxn00441_c0), EC 1.2.4.2
   2-Oxoglutarate + TPP + H+ → CO2 + 3-Carboxy-1-hydroxypropyl-ThPP  (cytosol)
   Genes: 1869

9. (S)-malate hydro-lyase (fumarate-forming) (rxn00799_c0), EC 4.2.1.2
   L-Malate ⇌ H2O + Fumarate  (cytosol)
   Genes: 1930 or 3061

10. Isocitrate:NADP+ oxidoreductase (decarboxylating) (rxn01387_c0), EC 1.1.1.42
   NADP + Isocitrate ⇌ NADPH + H+ + Oxalosuccinate  (cytosol)
   Genes: 1754

11. oxalosuccinate carboxy-lyase (2-oxoglutarate-forming) (rxn00199_c0), EC 1.1.1.42, 4.1.1.-
   H+ + Oxalosuccinate → CO2 + 2-Oxoglutarate  (cytosol)
   Genes: 1754

12. Isocitrate:NAD+ oxidoreductase (decarboxylating) (rxn00505_c0), EC 1.1.1.286, 1.1.1.41
   NAD + Isocitrate → NADH + CO2 + 2-Oxoglutarate  (cytosol)